6-gingerol analog biosynthesis (engineered) in an organism or community that the file does not name
Subsystem of L_lactis_NZ9000 (DriesClose/Validation-PaRMMoSaHN), a genome-scale metabolic model of an organism or community that the file does not name. It holds 34 reactions and 1 gene.

1. Butanoate:CoA ligase (AMP-forming), EC 6.2.1.2, 6.2.1.3
   ATP + CoA + Butyrate → PPi + H+ + AMP + Butyryl-CoA  (cytosol)
   Genes: KDHFCO_09475
   KEGG R01176; MetaNetX MNXR106852

2. Palmitate:CoA ligase (AMP-forming), EC 6.2.1.2, 6.2.1.3
   ATP + CoA + Palmitate → PPi + H+ + AMP + Palmitoyl-CoA  (cytosol)
   Genes: KDHFCO_09475
   KEGG R01280; MetaNetX MNXR99153

3. Ferulate:CoA ligase (AMP-forming), EC 6.2.1.34
   ATP + CoA + Ferulate → PPi + H+ + AMP + Feruloyl-CoA  (cytosol)
   Genes: KDHFCO_09475
   KEGG R02194; MetaNetX MNXR99582

4. FACOAL140(ISO), EC 6.2.1.2, 6.2.1.3
   ATP + CoA + fa1 → PPi + AMP + fa1coa  (cytosol)
   Genes: KDHFCO_09475

5. FACOAL150(anteiso), EC 6.2.1.2, 6.2.1.3
   ATP + CoA + fa4 → PPi + AMP + fa4coa  (cytosol)
   Genes: KDHFCO_09475

6. FACOAL150(ISO), EC 6.2.1.2, 6.2.1.3
   ATP + CoA + fa3 → PPi + AMP + fa3coa  (cytosol)
   Genes: KDHFCO_09475

7. FACOAL160(ISO), EC 6.2.1.2, 6.2.1.3
   ATP + CoA + fa6 → PPi + AMP + fa6coa  (cytosol)
   Genes: KDHFCO_09475

8. FACOAL170(anteiso), EC 6.2.1.2, 6.2.1.3
   ATP + CoA + fa12 → PPi + AMP + fa12coa  (cytosol)
   Genes: KDHFCO_09475

9. FACOAL170(ISO), EC 6.2.1.2, 6.2.1.3
   ATP + CoA + fa11 → PPi + AMP + fa11coa  (cytosol)
   Genes: KDHFCO_09475

10. acyl-coenzyme A ligase, EC 6.2.1.2, 6.2.1.3
   ATP + CoA + Myristic acid → PPi + H+ + AMP + Myristoyl-CoA  (cytosol)
   Genes: KDHFCO_09475

11. fatty-acid-CoA ligase (decanoate transport via vectoral Co-A coupling), EC 6.2.1.2, 6.2.1.3
   ATP [cytosol] + CoA [cytosol] + H+ [extracellular space] + Decanoate [extracellular space] → PPi [cytosol] + 2 H+ [cytosol] + AMP [cytosol] + Decanoyl-CoA [cytosol]
   Genes: KDHFCO_09475

12. fatty-acid-CoA ligase (dodecanoate transport via vectoral Co-A coupling), EC 6.2.1.2, 6.2.1.3
   ATP [cytosol] + CoA [cytosol] + H+ [extracellular space] + ddca [extracellular space] → PPi [cytosol] + 2 H+ [cytosol] + AMP [cytosol] + Lauroyl-CoA [cytosol]
   Genes: KDHFCO_09475

13. fatty-acid-CoA ligase (tetradecanoate transport via vectoral Co-A coupling), EC 6.2.1.2, 6.2.1.3
   ATP [cytosol] + CoA [cytosol] + H+ [extracellular space] + Myristic acid [extracellular space] → PPi [cytosol] + 2 H+ [cytosol] + AMP [cytosol] + Myristoyl-CoA [cytosol]
   Genes: KDHFCO_09475

14. fatty-acid-CoA ligase (tetradecenoate transport via vectoral Co-A coupling), EC 6.2.1.2, 6.2.1.3
   ATP [cytosol] + CoA [cytosol] + H+ [extracellular space] + tetradecenoate [extracellular space] → PPi [cytosol] + H+ [cytosol] + AMP [cytosol] + Tetradecenoyl-CoA [cytosol]
   Genes: KDHFCO_09475

15. fatty-acid-CoA ligase (hexadecanoate transport via vectoral Co-A coupling), EC 6.2.1.2, 6.2.1.3
   ATP [cytosol] + CoA [cytosol] + H+ [extracellular space] + Palmitate [extracellular space] → PPi [cytosol] + 2 H+ [cytosol] + AMP [cytosol] + Palmitoyl-CoA [cytosol]
   Genes: KDHFCO_09475

16. fatty-acid-CoA ligase (hexadecenoate transport via vectoral Co-A coupling), EC 6.2.1.2, 6.2.1.3
   ATP [cytosol] + CoA [cytosol] + H+ [extracellular space] + hexadecenoate [extracellular space] → PPi [cytosol] + H+ [cytosol] + AMP [cytosol] + Hexadecenoyl-CoA [cytosol]
   Genes: KDHFCO_09475

17. fatty-acid-CoA ligase (octadecanoate transport via vectoral Co-A coupling), EC 6.2.1.2, 6.2.1.3
   ATP [cytosol] + CoA [cytosol] + H+ [extracellular space] + ocdca [extracellular space] → PPi [cytosol] + 2 H+ [cytosol] + AMP [cytosol] + strcoa [cytosol]
   Genes: KDHFCO_09475

18. fatty-acid-CoA ligase (octadecenoate transport via vectoral Co-A coupling), EC 6.2.1.2, 6.2.1.3
   ATP [cytosol] + CoA [cytosol] + H+ [extracellular space] + octadecenoate [extracellular space] → PPi [cytosol] + H+ [cytosol] + AMP [cytosol] + Octadecenoyl-CoA [cytosol]
   Genes: KDHFCO_09475

19. fatty-acid-CoA ligase (hexanoate transport via vectoral Co-A coupling), EC 6.2.1.2, 6.2.1.3
   ATP [cytosol] + CoA [cytosol] + H+ [extracellular space] + Hexanoate [extracellular space] → PPi [cytosol] + 2 H+ [cytosol] + AMP [cytosol] + Hexanoyl-CoA [cytosol]
   Genes: KDHFCO_09475

20. fatty-acid-CoA ligase (octanoate transport via vectoral Co-A coupling), EC 6.2.1.2, 6.2.1.3
   ATP [cytosol] + CoA [cytosol] + H+ [extracellular space] + octanoate [extracellular space] → PPi [cytosol] + 2 H+ [cytosol] + AMP [cytosol] + Octanoyl-CoA [cytosol]
   Genes: KDHFCO_09475

21. octanoyl-CoA ligase, EC 6.2.1.2, 6.2.1.3
   ATP + CoA + octanoate → PPi + H+ + AMP + Octanoyl-CoA  (cytosol)
   Genes: KDHFCO_09475
   MetaNetX MNXR99205

22. fatty-acid--CoA ligase (octadecynoate), EC 6.2.1.2, 6.2.1.3
   ATP + CoA + octadecynoate → PPi + AMP + Octadecynoyl-CoA  (cytosol)
   Genes: KDHFCO_09475

23. acyl-coenzyme A ligase, EC 6.2.1.2, 6.2.1.3
   ATP + CoA + ocdca → PPi + H+ + AMP + strcoa  (cytosol)
   Genes: KDHFCO_09475
   MetaNetX MNXR99164

24. acyl-coenzyme A ligase, EC 6.2.1.2, 6.2.1.3
   ATP + CoA + ddca → PPi + H+ + AMP + Lauroyl-CoA  (cytosol)
   Genes: KDHFCO_09475
   MetaNetX MNXR120051

25. fatty-acid--CoA ligase (decanoate), peroxisomal, EC 6.2.1.2, 6.2.1.3
   ATP + CoA + Decanoate → PPi + H+ + AMP + Decanoyl-CoA  (cytosol)
   Genes: KDHFCO_09475
   MetaNetX MNXR118203

26. fatty-acid--CoA ligase (Iso-C16:1), EC 6.2.1.2, 6.2.1.3
   ATP + CoA + Fatty acid (Iso-C16:1) ⇌ PPi + H+ + AMP + Iso-C16:1 CoA  (cytosol)
   Genes: KDHFCO_09475

27. fatty-acid--CoA ligase (anteiso-C17:1), EC 6.2.1.2, 6.2.1.3
   ATP + CoA + Fatty acid (Anteiso-C17:1) ⇌ PPi + H+ + AMP + Anteiso-C17:1 CoA  (cytosol)
   Genes: KDHFCO_09475

28. fatty-acid--CoA ligase (Iso-C17:1), EC 6.2.1.2, 6.2.1.3
   ATP + CoA + Fatty acid (Iso-C17:1) ⇌ PPi + H+ + AMP + Iso-C17:1 CoA  (cytosol)
   Genes: KDHFCO_09475

29. fatty-acid--CoA ligase (Iso-C14:0), EC 6.2.1.2, 6.2.1.3
   ATP + CoA + fa1 → PPi + AMP + Iso-C14:0 CoA  (cytosol)
   Genes: KDHFCO_09475

30. fatty-acid--CoA ligase (anteiso-C15:0), EC 6.2.1.2, 6.2.1.3
   ATP + CoA + fa4 → PPi + AMP + Anteiso-C15:0 CoA  (cytosol)
   Genes: KDHFCO_09475

31. fatty-acid--CoA ligase (Iso-C15:0), EC 6.2.1.2, 6.2.1.3
   ATP + CoA + fa3 → PPi + AMP + Iso-C15:0 CoA  (cytosol)
   Genes: KDHFCO_09475

32. fatty-acid--CoA ligase (Iso-C16:0), EC 6.2.1.2, 6.2.1.3
   ATP + CoA + fa6 → PPi + AMP + Iso-C16:0 CoA  (cytosol)
   Genes: KDHFCO_09475

33. fatty-acid--CoA ligase (Iso-C17:0), EC 6.2.1.2, 6.2.1.3
   ATP + CoA + fa11 → PPi + AMP + Iso-C17:0 CoA  (cytosol)
   Genes: KDHFCO_09475

34. acyl coa transferase (c18:1(c9)), EC 6.2.1.2, 6.2.1.3
   ATP + CoA + Oleate → PPi + H+ + AMP + cis-octadec-9-enoyl-coa  (cytosol)
   Genes: KDHFCO_09475
   MetaNetX MNXR122919